Limosilactobacillus_ingluviei_MAG_01__testmultiplegenomes.RAST.fbamodel (TheMEMOLab/SalmonMicrobialGenomeAtlas_SMGA): Exchange and demand reactions
Organism: Limosilactobacillus ingluviei
88 reactions.

Boundary reactions, extracellular_0, both ways: H+; Pb; Glycine; Salicin; Cd2+; GLUM; D-Fructose; Cu2+; D-Mannitol; GLCN; L-Arginine; Ornithine; Maltose; Phosphate; Zn2+; Sucrose; Dulcose; D-Serine; L-Serine; N-Acetyl-D-glucosamine; Ursin; XAN; Sorbitol; D-Alanine; Mg; D-Mannose; Fe2+; L-Lysine; fe3; Cl-; Hg2+; D-Glucose; TRHL; O2; Uracil; Methanol; K+; Thiamin; Enterobactin; Fe-enterochlin; CO2; Methane; Na+; H2; H2O; Putrescine; L-Glutamate; L-Proline; BIOT; L-Asparagine; Folate; Pyridoxal; Riboflavin; L-Phenylalanine; Cbl; L-Leucine; L-Aspartate; L-Glutamine; L-Valine; L-Cysteine; S-Adenosyl-L-methionine; L-Tryptophan; L-Tyrosine; L-Methionine; Niacin; L-Histidine; L-Isoleucine; Heme; Spermidine; L-Alanine; PAN; L-Threonine; Acetate; CoA; D-Arabinose; Deoxyadenosine; Mn2+; Ca2+; Sulfate; 1,2-Diacyl-sn-glycerol dioctadecanoyl; GTP; ddca; S-Ribosylhomocysteine; Co2+; 5-Aminolevulinate; Myristic acid; TTP.

Boundary reactions, cytosol_0, both ways: Biomass.